One subsystem of Gut microbiome atlas model msp_0555, a genome-scale metabolic model of [Subdoligranulum] sp. CAG:314 & CIM:MAG 76 (metagenomic species pangenome msp_0555): 3 reactions.
The model file names no subsystems; reactions are grouped by the subsystem or pathway that their identifiers have in BiGG, VMH, KEGG or MetaCyc, so a group may be only a fragment of its pathway.

reaction | equation | compartment | EC | gene rule | PMID
ATP:lipoate adenylyltransferase | ATP + H+ + Lipoate <=> PPi + Lipoyl-AMP | cytosol | 2.7.7.63 | - | -
rxn07585 | Lipoyl-AMP + Apoprotein => AMP + H+ + Protein N6-(lipoyl)lysine | cytosol | 2.7.7.63 | - | -
protein N6-(octanoyl)lysine:sulfur sulfurtransferase | 2 S-Adenosyl-L-methionine + 2 S + Protein N6-(octanoyl)lysine => 2 L-Methionine + 2 5'-Deoxyadenosine + Protein N6-(lipoyl)lysine | cytosol | 2.8.1.8 | - | -

Subsystem: Lipoic acid metabolism